One subsystem of 59750.5 (emmamglass/ProbioticsAndWomensHealth), a genome-scale metabolic model of Mycolicibacterium wolinskyi: 28 reactions and 38 genes.
The model file names no subsystems; reactions are grouped by the subsystem or pathway that their identifiers have in BiGG, VMH, KEGG or MetaCyc, so a group may be only a fragment of its pathway.
Identifiers like xyl:ET495_14660 are KEGG genes, often of other species, which seem to stand in for this genome's matching genes.

1. N-Formylmaleamic Acid Amidohydrolase, EC 3.5.1.106
   N-Formyl maleamic acid + H2O ⇌ Maleamate + Formate + H+  (cytosol)
   Genes: xyl:ET495_14660

2. Maleamate Amidohydrolase, EC 3.5.1.107
   Maleate + NH3 ⇌ H2O + Maleamate  (cytosol)
   Genes: mamo:A6B35_10465 or shum:STHU_55380

3. Methylitaconate delta2-delta3-isomerase, EC 5.3.3.6
   Methylitaconate ⇌ Dimethylmaleic acid  (cytosol)
   Genes: tep:TepRe1_0403

4. Rxnbwi-19.X, EC 2.7.1.23
   ATP + NAD ⇌ NADP + ADP + H+  (cytosol)
   Genes: pcay:FRD00_27810 or myv:G155_17070 or afs:AFR_33235 or actn:L083_6440

5. Nad(P)(+) Transhydrogenase (B-Specific), EC 1.6.1.1, 1.6.1.2, 1.6.1.3
   NAD + NADPH ⇌ NADH + NADP  (cytosol)
   Genes: mauu:NCTC10437_00115 or mft:XA26_01040 or mdx:BTO20_21910

6. 2,3-Dimethylmalate pyruvate-lyase, EC 4.1.3.32
   2,3-Dimethylmalate ⇌ Pyruvate + Propionate  (cytosol)
   Genes: pdx:Psed_4635

7. L-aspartate:NADP+ oxidoreductase (deaminating), EC 1.4.1.21
   NADP + L-Aspartate ⇌ NADPH + H+ + Iminoaspartate  (cytosol)
   Genes: ldn:H9L06_04415 or dit:C3V38_02375

8. Quinolinate Synthase, EC 2.5.1.72
   Iminoaspartate + Glycerone-phosphate → Quinolinate + 2 H2O + Phosphate + H+  (cytosol)
   Genes: msm:MSMEG_3199

9. L-aspartate:NAD+ oxidoreductase (deaminating), EC 1.4.1.21
   NAD + L-Aspartate ⇌ NADH + H+ + Iminoaspartate  (cytosol)
   Genes: ldn:H9L06_04415 or dit:C3V38_02375

10. L-Aspartate Oxidase, EC 1.4.3.16
   O2 + L-Aspartate → H2O2 + Iminoaspartate  (cytosol)
   Genes: mdx:BTO20_17920 or nno:NONO_c64090

11. NAD diphosphatase, EC 3.6.1.22, 3.6.1.9
   H2O + NAD → AMP + 2 H+ + Nicotinamide ribonucleotide  (cytosol)
   Genes: mpa:MAP_3299c or mgo:AFA91_29230

12. Nicotinamide ribonucleotide phosphohydrolase, EC 3.1.3.5
   Nicotinamide ribonucleotide + H2O ⇌ N-Ribosylnicotinamide + Phosphate  (cytosol)
   Genes: avi:Avi_3711 or hyp:A0257_03600

13. N-ribosylnicotinamide ribohydrolase, EC 3.2.2.-, 3.2.2.1
   H2O + N-Ribosylnicotinamide → Nicotinamide + beta-D-Ribofuranose + H+  (cytosol)
   Genes: mft:XA26_16460

14. N-Ribosylnicotinamide:orthophosphate ribosyltransferase, EC 2.4.2.1
   Phosphate + N-Ribosylnicotinamide ⇌ H+ + Nicotinamide + Ribose 1-phosphate  (cytosol)
   Genes: mdx:BTO20_26820

15. Nicotinamidase, EC 3.5.1.19, 3.5.1.4
   H2O + Nicotinamide ⇌ NH3 + Niacin  (cytosol)
   Genes: ave:Arcve_0872 or msm:MSMEG_6506

16. Nicotinate D-ribonucleoside:orthophosphate ribosyltransferase, EC 2.4.2.1
   Nicotinate D-ribonucleoside + Phosphate ⇌ H+ + Niacin + Ribose 1-phosphate  (cytosol)
   Genes: mdx:BTO20_26820

17. nicotinate:NADP+ 6-oxidoreductase (hydroxylating), EC 1.17.1.5
   H2O + NADP + Niacin ⇌ 6-Hydroxynicotinate + NADPH + H+  (cytosol)
   Genes: cpat:CLPA_c02880

18. Nicotinate Phosphoribosyltransferase, EC 2.4.2.11
   PPi + Nicotinate ribonucleotide ⇌ PRPP + Niacin  (cytosol)
   Genes: aaxa:NCTC10138_01451 or msm:MSMEG_4911

19. Nicotinamide-D-ribonucleotide amidohydrolase, EC 3.5.1.42
   H2O + Nicotinamide ribonucleotide ⇌ NH3 + Nicotinate ribonucleotide  (cytosol)
   Genes: mgo:AFA91_26015 or mft:XA26_32900

20. Nicotinate D-ribonucleotide phosphohydrolase, EC 3.1.3.5
   H2O + Nicotinate ribonucleotide → Nicotinate D-ribonucleoside + Phosphate  (cytosol)
   Genes: avi:Avi_3711 or hyp:A0257_03600

21. Deamino-NAD+ nucleotidohydrolase, EC 3.6.1.22, 3.6.1.9
   H2O + Deamido-NAD ⇌ AMP + 2 H+ + Nicotinate ribonucleotide  (cytosol)
   Genes: mpa:MAP_3299c or mgo:AFA91_29230

22. Atp:Nicotinamide-Nucleotide Adenylyltransferase, Nucleus, EC 2.7.7.1, 2.7.7.18
   ATP + Nicotinate ribonucleotide → PPi + Deamido-NAD  (cytosol)
   Genes: mgo:AFA91_17520 or mul:MUL_3692 or rsm:CMR15_mp10811

23. Nad(+) Synthase (Glutamine-Hydrolysing), EC 6.3.5.1
   Deamido-NAD + H2O + ATP + L-Glutamine → NAD + PPi + AMP + L-Glutamate + 2 H+  (cytosol)
   Genes: mft:XA26_39910

24. Atp:Nicotinamide-Nucleotide Adenylyltransferase, Nucleus, EC 2.7.7.1, 2.7.7.18
   ATP + Nicotinamide ribonucleotide ⇌ NAD + PPi  (cytosol)
   Genes: mgo:AFA91_17520 or mul:MUL_3692 or rsm:CMR15_mp10811

25. 6-hydroxypseudooxynicotinemonooxygenase, EC 1.14.18.-
   2 6-Hydroxypseudooxynicotine + O2 → 2 2,6-Dihydroxypseudooxynicotine  (cytosol)
   Genes: rop:ROP_27460

26. 2,6-dihydroxypseudooxynicotinehydrolase, EC 3.7.1.-, 3.7.1.19
   2,6-Dihydroxypseudooxynicotine + H2O ⇌ 4-Methylaminobutyrate + 2,6-Dihydroxypyridine + H+  (cytosol)
   Genes: rop:ROP_27470

27. 2,6-dihydroxypyridine,NADH:oxygen oxidoreductase (3-hydroxylating), EC 1.14.13.10
   2,6-Dihydroxypyridine + NADH + O2 + H+ → 2,3,6-Trihydroxypyridine + H2O + NAD  (cytosol)
   Genes: mgro:FZ046_25585

28. 6-oxo-1,4,5,6-tetrahydronicotinate amidohydrolase, EC 3.5.2.18
   2-Formylglutarate + NH3 → 1,4,5,6-Tetrahydro-6-oxonicotinate + 2 H2O  (cytosol)
   Genes: mauu:NCTC10437_02317

Genes: rop:ROP_27470, xyl:ET495_14660, tep:TepRe1_0403, pcay:FRD00_27810, myv:G155_17070, afs:AFR_33235, actn:L083_6440, avi:Avi_3711, hyp:A0257_03600, mauu:NCTC10437_00115, mft:XA26_01040, mdx:BTO20_21910, mft:XA26_16460, msm:MSMEG_3199, mft:XA26_39910, mdx:BTO20_26820, mgo:AFA91_26015, mft:XA26_32900, pdx:Psed_4635, ave:Arcve_0872, msm:MSMEG_6506, mgro:FZ046_25585, ldn:H9L06_04415, dit:C3V38_02375, mdx:BTO20_17920, nno:NONO_c64090, mpa:MAP_3299c, mgo:AFA91_29230, mgo:AFA91_17520, mul:MUL_3692, rsm:CMR15_mp10811, rop:ROP_27460, cpat:CLPA_c02880, aaxa:NCTC10138_01451, msm:MSMEG_4911, mauu:NCTC10437_02317, mamo:A6B35_10465, shum:STHU_55380

Subsystem: Nicotinate and nicotinamide metabolism